N2E2_metabolic_model_Dmed_v2_KBase_model (oerbilgin/sandbox): Glutathione metabolism
Organism: an organism or community that the file does not name
8 reactions and 12 genes.
The model file names no subsystems; reactions are grouped by the subsystem or pathway that their identifiers have in BiGG, VMH, KEGG or MetaCyc, so a group may be only a fragment of its pathway.

1. gamma-L-Glutamyl-L-cysteinyl-glycine:spermidine amidase, EC 3.5.1.-, 3.5.1.78
   H2O + Glutathionylspermidine <-> GSH + Spermidine  (cytosol_0)
   Genes: N2E2_annotated_genome.CDS.6684

2. Glutathione:hydrogen-peroxide oxidoreductase, EC 1.11.1.9
   H2O2 + 2 GSH -> 2 H2O + Oxidized glutathione  (cytosol_0)
   Genes: ((N2E2_annotated_genome.CDS.10139)) or ((N2E2_annotated_genome.CDS.10139))

3. glutathione:NADP+ oxidoreductase, EC 1.6.4.2, 1.8.1.7
   NADP + 2 GSH <-> NADPH + H+ + Oxidized glutathione  (cytosol_0)
   Genes: N2E2_annotated_genome.CDS.7705

4. Thiosulfate:thiol sulfurtransferase, EC 2.8.1.3
   2 GSH + H2S2O3 <-> H+ + Sulfite + Oxidized glutathione + H2S  (cytosol_0)
   Genes: N2E2_annotated_genome.CDS.9564 or N2E2_annotated_genome.CDS.7204

5. glutathione gamma glutamylaminopeptidase, EC 2.3.2.2, 3.4.19.13
   H2O + GSH <-> L-Glutamate + Cys-Gly  (cytosol_0)
   Genes: N2E2_annotated_genome.CDS.6618 or N2E2_annotated_genome.CDS.7563

6. L-Glutamate:L-cysteine gamma-ligase (ADP-forming), EC 6.3.2.2
   ATP + L-Glutamate + L-Cysteine -> ADP + Phosphate + H+ + gamma-Glutamylcysteine  (cytosol_0)
   Genes: N2E2_annotated_genome.CDS.9977

7. gamma-L-Glutamyl-L-cysteine:glycine ligase (ADP-forming), EC 6.3.2.3
   ATP + Glycine + gamma-Glutamylcysteine -> ADP + Phosphate + GSH + H+  (cytosol_0)
   Genes: N2E2_annotated_genome.CDS.10748

8. L cysteinylglycine dipeptidase, EC 3.4.11.1, 3.4.11.2, 3.4.11.23
   H2O + Cys-Gly <-> Glycine + L-Cysteine  (cytosol_0)
   Genes: ((N2E2_annotated_genome.CDS.6288)) or ((N2E2_annotated_genome.CDS.7347)) or ((N2E2_annotated_genome.CDS.7871))